# De Novo Triacylglycerol Biosynthesis TG(15:0/22:6(4Z,7Z,10Z,13Z,16Z,19Z)/18:2(9Z,12Z)) (SMP0017602, PW018477)

Organism: Homo sapiens
Category: Metabolite Pathway / Metabolic

## Description
A triglyceride (TG, triacylglycerol, TAG, or triacylglyceride) is an ester derived from glycerol and three fatty acids. Triglycerides are the main constituents of body fat in humans and other animals, as well as vegetable fat. They are also present in the blood to enable the bidirectional transference of adipose fat and blood glucose from the liver, and are a major component of human skin oils. (Wikipedia) De novo biosynthesis of triglycerides is also known as the phosphatidic acid pathway, and it is mainly associated with the liver and adipose tissue. All membrane-localized enzymes are coloured dark green in the image. First, dihydroxyacetone phosphate (or glycerone phosphate) from glycolysis is used by the cytosolic enzyme glycerol-3-phosphate dehydrogenase [NAD(+)] to synthesize sn-glycerol 3-phosphate. Second, the mitochondrial outer membrane enzyme glycerol-3-phosphate acyltransferase esterifies an acyl-group to the sn-1 position of sn-glycerol 3-phosphate to form 1-acyl-sn-glycerol 3-phosphate (lysophosphatidic acid or LPA). The next three steps are localized to the endoplasmic reticulum membrane. The enzyme 1-acyl-sn-glycerol-3-phosphate acyltransferase converts LPA into phosphatidic acid (1,2-diacyl-sn-glycerol 3-phosphate) by esterifying an acyl-group to the sn-2 position of the glycerol backbone. Next, magnesium-dependent phosphatidate phosphatase catalyzes the conversion of phosphatidic acid into diacylglycerol. Last, the enzyme diacylglycerol O-acyltransferase synthesizes triacylglycerol from diacylglycerol and a fatty acyl-CoA.

## Proteins
Glycerol-3-phosphate acyltransferase 1, mitochondrial (GPAM, Q9HCL2); Glycerol-3-phosphate dehydrogenase [NAD(+)], cytoplasmic (GPD1, P21695); 1-acyl-sn-glycerol-3-phosphate acyltransferase alpha (AGPAT1, Q99943); Diacylglycerol O-acyltransferase 1 (DGAT1, O75907); Phosphatidate phosphatase LPIN1 (LPIN1, Q14693)

## Metabolites
Coenzyme A; DG(15:0/22:6(4Z,7Z,10Z,13Z,16Z,19Z)/0:0); Dihydroxyacetone phosphate; Docosahexaenoyl-CoA; Glycerol 3-phosphate; Hydrogen Ion; LPA(15:0/0:0); Linoleoyl-CoA; NAD; NADH; PA(15:0/22:6(4Z,7Z,10Z,13Z,16Z,19Z)); Pentadecanoyl-CoA; Phosphate; TG(15:0/22:6(4Z,7Z,10Z,13Z,16Z,19Z)/18:2(9Z,12Z)); Water

## Steps
1. NADH + Dihydroxyacetone phosphate + Hydrogen Ion => NAD + Glycerol 3-phosphate; enzyme: Glycerol-3-phosphate dehydrogenase [NAD(+)], cytoplasmic (GPD1)
2. Pentadecanoyl-CoA + Glycerol 3-phosphate => Coenzyme A + LPA(15:0/0:0); enzyme: Glycerol-3-phosphate acyltransferase 1, mitochondrial (GPAM)
3. Docosahexaenoyl-CoA + LPA(15:0/0:0) => Coenzyme A + PA(15:0/22:6(4Z,7Z,10Z,13Z,16Z,19Z)); enzyme: 1-acyl-sn-glycerol-3-phosphate acyltransferase alpha (AGPAT1)
4. Water + PA(15:0/22:6(4Z,7Z,10Z,13Z,16Z,19Z)) => DG(15:0/22:6(4Z,7Z,10Z,13Z,16Z,19Z)/0:0) + Phosphate; enzyme: Phosphatidate phosphatase LPIN1 (LPIN1)
5. Linoleoyl-CoA + DG(15:0/22:6(4Z,7Z,10Z,13Z,16Z,19Z)/0:0) => Coenzyme A + TG(15:0/22:6(4Z,7Z,10Z,13Z,16Z,19Z)/18:2(9Z,12Z)); enzyme: Diacylglycerol O-acyltransferase 1 (DGAT1)

## Linked pathways
Glycolysis via Dihydroxyacetone phosphate

## References
PMID 18238778, PMID 21873652, PMID 16214399, PMID 8944226, PMID 24549054, PMID 7772607, PMID 14702039, PMID 17974005